Cardiolipin Biosynthesis CL(12:0/17:0/18:2(9Z,11Z)/a-25:0) (SMP0265311)

Organism: Mus musculus
Category: Metabolite Pathway / Metabolic

Summary
Cardiolipin (CL) is an important component of the inner mitochondrial membrane where it constitutes about 20% of the total lipid composition. It is essential for the optimal function of numerous enzymes that are involved in mitochondrial energy metabolism (Wikipedia). Cardiolipin biosynthesis occurs mainly in the mitochondria, but there also exists an alternative synthesis route for CDP-diacylglycerol that takes place in the endoplasmic reticulum. This second route may supplement this pathway. All membrane-localized enzymes are coloured dark green in the image. First, dihydroxyacetone phosphate (or glycerone phosphate) from glycolysis is used by the cytosolic enzyme glycerol-3-phosphate dehydrogenase [NAD(+)] to synthesize sn-glycerol 3-phosphate. Second, the mitochondrial outer membrane enzyme glycerol-3-phosphate acyltransferase esterifies an acyl-group to the sn-1 position of sn-glycerol 3-phosphate to form 1-acyl-sn-glycerol 3-phosphate (lysophosphatidic acid or LPA). Third, the enzyme 1-acyl-sn-glycerol-3-phosphate acyltransferase converts LPA into phosphatidic acid (PA or 1,2-diacyl-sn-glycerol 3-phosphate) by esterifying an acyl-group to the sn-2 position of the glycerol backbone. PA is then transferred to the inner mitochondrial membrane to continue cardiolipin synthesis. Fourth, magnesium-dependent phosphatidate cytidylyltransferase catalyzes the conversion of PA into CDP-diacylglycerol. Fifth, CDP-diacylglycerol--glycerol-3-phosphate 3-phosphatidyltransferase synthesizes phosphatidylglycerophosphate (PGP). Sixth, phosphatidylglycerophosphatase and protein-tyrosine phosphatase dephosphorylates PGP to form phosphatidylglycerol (PG). Last, cardiolipin synthase catalyzes the synthesis of cardiolipin by transferring a phosphatidyl group from a second CDP-diacylglycerol to PG. It requires a divalent metal cation cofactor.

References
PMID 3027100, PMID 3755721, PMID 3015943, PMID 1721057, PMID 16682971, PMID 16141072